One subsystem of EMBL GEMs Helicobacter pylori 26695, a genome-scale metabolic model of Helicobacter pylori 26695: 12 reactions and 8 genes.
The model file names no subsystems; reactions are grouped by the subsystem or pathway that their identifiers have in BiGG, VMH, KEGG or MetaCyc, so a group may be only a fragment of its pathway.

- 4-Aminobutanoate + 2-Oxoglutarate => L-Glutamate + Succinic semialdehyde in the cytosol. 4-aminobutyrate transaminase (EC 2.6.1.19), no gene assigned.
- S-Adenosyl-L-methionine + H+ => S-Adenosylmethioninamine + CO2 in the cytosol. Adenosylmethionine decarboxylase (EC 4.1.1.50), no gene assigned.
- S-Adenosylmethioninamine + Putrescine => 5-Methylthioadenosine + H+ + Spermidine in the cytosol. Spermidine synthase (EC 2.5.1.16), encoded by NP_207625.1.
- 5-Methylthioadenosine + H2O => 5-Methylthio-D-ribose + Adenine in the cytosol. Methylthioadenosine nucleosidase (EC 3.2.2.9), encoded by NP_206889.1.
- H2O + L-Prolinylglycine => Glycine + L-Proline in the cytosol. Aminopeptidase (pro-gly), encoded by NP_207365.1.
- Flavin adenine dinucleotide oxidized + L-Proline => 1-Pyrroline-5-carboxylate + Flavin adenine dinucleotide reduced + H+ in the cytosol. Proline dehydrogenase (EC 1.5.99.8), encoded by NP_206857.1.
- 1-Pyrroline-5-carboxylate + 2 H2O + Nicotinamide adenine dinucleotide => L-Glutamate + H+ + Nicotinamide adenine dinucleotide - reduced in the cytosol. 1-pyrroline-5-carboxylate dehydrogenase (EC 1.5.1.12), encoded by NP_206857.1.
- 1-Pyrroline-5-carboxylate + 2 H+ + Nicotinamide adenine dinucleotide phosphate - reduced => Nicotinamide adenine dinucleotide phosphate + L-Proline in the cytosol. Pyrroline-5-carboxylate reductase (EC 1.5.1.2), encoded by NP_207949.1.
- L-Arginine + H+ => Agmatine + CO2 in the cytosol. Arginine decarboxylase (EC 4.1.1.19), encoded by NP_207220.1.
- 2 ATP + L-Glutamine + H2O + Bicarbonate => 2 ADP + Carbamoyl phosphate + L-Glutamate + 2 H+ + Phosphate in the cytosol. Carbamoyl-phosphate synthase (glutamine-hydrolysing) (EC 6.3.5.5), encoded by NP_207711.1 and NP_208029.1.
- 2-Oxoglutarate + Ornithine => L-Glutamate + L-Glutamate 5-semialdehyde in the cytosol. Ornithine transaminase (EC 2.6.1.13), no gene assigned.
- L-Glutamate 5-semialdehyde => 1-Pyrroline-5-carboxylate + H+ + H2O in the cytosol. L-glutamate 5-semialdehyde dehydratase (spontaneous), spontaneous (no gene).

Genes: NP_207365.1, NP_207220.1, NP_207711.1, NP_208029.1, NP_206889.1, NP_206857.1, NP_207949.1, NP_207625.1

Subsystem: Arginine and proline metabolism